chitin derivatives degradation in an organism or community that the file does not name
Subsystem of UTI89 (PaulineGHG/aucomana), a genome-scale metabolic model of an organism or community that the file does not name. It holds 3 reactions and 5 genes.

1. glucosamine-6-phosphate deaminase (GLUCOSAMINE-6-P-DEAMIN-RXN)
   α-D-glucosamine 6-phosphate + H2O ⇌ β-D-fructofuranose 6-phosphate + ammonium  (cytosol)
   Genes: (UTI89_C0672) or (UTI89_C4269)

2. D-Mannitol:NAD+ 2-oxidoreductase (N-ACETYLGLUCOSAMINE-KINASE-RXN)
   N-Acetyl-D-glucosamine + ATP → N-acetyl-D-glucosamine 6-phosphate + H+ + ADP  (cytosol)
   Genes: UTI89_C1247

3. N-acetylglucosamine-6-phosphate deacetylase (NAG6PDEACET-RXN)
   N-acetyl-D-glucosamine 6-phosphate + H2O → D-glucosamine 6-phosphate + acetate  (cytosol)
   Genes: (UTI89_C3566) or (UTI89_C0671)